Pentose and glucuronate interconversions in an organism or community that the file does not name
Subsystem of SRR9222053.asm1 (Gibbons-Lab/2021_microbiome_course_data), a genome-scale metabolic model of an organism or community that the file does not name. It holds 5 reactions and 2 genes.
The model file names no subsystems; reactions are grouped by the subsystem or pathway that their identifiers have in BiGG, VMH, KEGG or MetaCyc, so a group may be only a fragment of its pathway.

1. D-arabinitol transport in via proton symporter
   D-Arabitol [extracellular space] + H+ [extracellular space] -> D-Arabitol [cytosol] + H+ [cytosol]
   Genes: k141_638_1

2. D-arabitol dehydrogenase, EC 1.1.1.11
   D-Arabitol + Nicotinamide adenine dinucleotide <-> H+ + Nicotinamide adenine dinucleotide - reduced + D-Xylulose  (cytosol)

3. Arabinose reductase, EC 1.1.1.2, 1.1.1.21
   L-Arabinose + H+ + Nicotinamide adenine dinucleotide phosphate - reduced -> L Arabinitol + Nicotinamide adenine dinucleotide phosphate  (cytosol)
   Genes: k141_76_41

4. Ribitol transport in via proton symporter
   H+ [extracellular space] + Ribitol [extracellular space] -> H+ [cytosol] + Ribitol [cytosol]
   Genes: k141_638_1

5. Ribitol dehydrogenase, EC 1.1.1.56
   Nicotinamide adenine dinucleotide + Ribitol <-> H+ + Nicotinamide adenine dinucleotide - reduced + D-Ribulose  (cytosol)